One subsystem of clustergrams (jdtibochab/sensitivityAnalysis), a genome-scale metabolic model of Saccharomyces cerevisiae S288C: 6 reactions and 2 genes.

- CO2 [cytosol] <=> CO2 [Golgi apparatus]. CO2 Golgi transport, no gene assigned.
- GDP-D-mannose [cytosol] + GMP [Golgi apparatus] => GMP [cytosol] + GDP-D-mannose [Golgi apparatus]. GDP mannose antiport, encoded by VRG4 [YGL225W].
- H+ [cytosol] + GDP [Golgi apparatus] <=> GDP [cytosol] + H+ [Golgi apparatus]. GDP Golgi transport via proton anitport, no gene assigned.
- Phosphatidylethanolamine yeast specific [cytosol] <=> Phosphatidylethanolamine yeast specific [Golgi apparatus]. Phosphatidylethanolamine Golgi transport  yeast specific, no gene assigned.
- Phosphatidylserine yeast specific [cytosol] <=> Phosphatidylserine yeast specific [Golgi apparatus]. Phosphatidylserine Golgi transport  yeast specific, no gene assigned.
- UDPgalactose [cytosol] => UDPgalactose [Golgi apparatus]. UDPgalactose transport  Golgi apparatus, encoded by HUT1 [YPL244C].

Subsystem: Transport, Golgi Apparatus